KBase model GCF_000007525.1: Pyrimidine metabolism
Organism: Bifidobacterium longum NCC2705
30 reactions and 27 genes.
The model file names no subsystems; reactions are grouped by the subsystem or pathway that their identifiers have in BiGG, VMH, KEGG or MetaCyc, so a group may be only a fragment of its pathway.

1. ATP:CMP phosphotransferase (rxn00364_c0), EC 2.7.4.14, 2.7.4.25
   ATP + CMP + H+ <-> ADP + CDP  (cytosol)
   Genes: BL0738

2. 2'-Deoxycytidine diphosphate:oxidized-thioredoxin 2'-oxidoreductase (rxn06076_c0), EC 1.17.4.1
   CDP + trdrd -> H2O + dCDP + trdox  (cytosol)
   Genes: BL0669 and BL0671 and BL0670

3. ATP:dCMP phosphotransferase (rxn01219_c0), EC 2.7.4.14, 2.7.4.25
   ATP + H+ + dCMP <-> ADP + dCDP  (cytosol)
   Genes: BL0738

4. NADPH:oxidized-thioredoxin oxidoreductase (rxn05289_c0), EC 1.6.4.5, 1.8.1.9
   NADPH + H+ + trdox <-> NADP + trdrd  (cytosol)
   Genes: BL0649

5. 2'-Deoxyuridine 5'-triphosphate:oxydized-thioredoxin 2'-oxidoreductase (rxn05235_c0), EC 1.17.4.2
   CTP + trdrd -> H2O + dCTP + trdox  (cytosol)
   Genes: BL1752

6. 2'-Deoxyuridine 5'-triphosphate:oxydized-thioredoxin 2'-oxidoreductase (rxn05236_c0), EC 1.17.4.2
   UTP + trdrd -> H2O + dUTP + trdox  (cytosol)
   Genes: BL1752

7. dUTP nucleotidohydrolase (rxn01519_c0), EC 3.6.1.19, 3.6.1.23
   H2O + dUTP -> PPi + 2 H+ + dUMP  (cytosol)
   Genes: BL1438

8. 2'-Deoxyuridine 5'-monophosphate phosphohydrolase (rxn01521_c0), EC 3.1.3.5
   H2O + dUMP -> Phosphate + Deoxyuridine  (cytosol)
   Genes: BL0015

9. 5,10-Methylenetetrahydrofolate:dUMP C-methyltransferase (rxn01520_c0), EC 2.1.1.45
   5-10-Methylenetetrahydrofolate + dUMP -> dTMP + Dihydrofolate  (cytosol)
   Genes: BL1665

10. Thymidylate 5'-phosphohydrolase (rxn01145_c0), EC 3.1.3.35, 3.1.3.5
   H2O + dTMP -> Phosphate + Thymidine  (cytosol)
   Genes: BL0015

11. ATP:dTMP phosphotransferase (rxn01513_c0), EC 2.7.4.12, 2.7.4.13, 2.7.4.9
   ATP + H+ + dTMP <-> ADP + dTDP  (cytosol)
   Genes: BL0484

12. 2'-Deoxyuridine 5'-diphosphate:oxidized-thioredoxin 2'-oxidoreductase (rxn06075_c0), EC 1.17.4.1
   UDP + trdrd -> H2O + dUDP + trdox  (cytosol)
   Genes: BL0670 and BL0671 and BL0669

13. ATP:CDP phosphotransferase (rxn00409_c0), EC 2.7.4.6
   ATP + CDP -> ADP + CTP  (cytosol)

14. UTP:ammonia ligase(ADP-forming) (rxn00410_c0), EC 6.3.4.2
   ATP + NH3 + UTP <-> ADP + Phosphate + CTP + 2 H+  (cytosol)
   Genes: BL0874

15. 2'-Deoxycytidine 5'-monophosphate phosphohydrolase (rxn01218_c0), EC 3.1.3.-, 3.1.3.5
   H2O + dCMP -> Phosphate + Deoxycytidine  (cytosol)
   Genes: BL0015

16. Cytosine aminohydrolase (rxn00717_c0), EC 3.5.4.1
   H2O + H+ + Cytosine -> NH3 + Uracil  (cytosol)
   Genes: BL0011

17. uracil hydro-lyase (adding D-ribose 5-phosphate;pseudouridine-5'-phosphate-forming) (rxn00776_c0), EC 3.2.-.-, 4.2.1.70
   Uracil + ribose-5-phosphate -> H2O + Pseudouridine 5'-phosphate  (cytosol)
   Genes: (BL1618 and BL1608) or (BL1174 and BL0737 and BL0123)

18. UMP:diphosphate phospho-alpha-D-ribosyltransferase (rxn00711_c0), EC 2.4.2.9
   Uracil + PRPP -> PPi + H+ + UMP  (cytosol)
   Genes: BL1254

19. Uridine 5'-monophosphate phosphohydrolase (rxn00708_c0), EC 3.1.3.5
   H2O + UMP -> Phosphate + Uridine  (cytosol)
   Genes: BL0015

20. Orotidine-5'-phosphate:diphosphate phospho-alpha-D-ribosyl-transferase (rxn01362_c0), EC 2.4.2.10
   PRPP + Orotate -> PPi + H+ + Orotidylic acid  (cytosol)
   Genes: BL0788

21. orotidine-5'-phosphate carboxy-lyase (UMP-forming) (rxn00710_c0), EC 4.1.1.23
   H+ + Orotidylic acid -> CO2 + UMP  (cytosol)
   Genes: BL0069 and BL0791

22. (S)-Dihydroorotate amidohydrolase (rxn01465_c0), EC 3.5.2.3
   H2O + S-Dihydroorotate <-> H+ + N-Carbamoyl-L-aspartate  (cytosol)
   Genes: BL0792

23. Cytidine-5'-monophosphate phosphohydrolase (rxn00363_c0), EC 3.1.3.5, 3.1.3.91
   H2O + CMP -> Phosphate + Cytidine  (cytosol)
   Genes: BL0015

24. ITP:cytidine 5'-phosphotransferase (rxn00707_c0), EC 2.7.1.48
   ITP + Cytidine <-> CMP + H+ + IDP  (cytosol)
   Genes: BL0738

25. 5-Methylcytosine aminohydrolase (rxn01025_c0), EC 3.5.4.1
   H2O + H+ + 5-Methylcytosine -> NH3 + Thymine  (cytosol)
   Genes: BL0011

26. P1,P4-bis(5'-uridyl)-tetraphosphate uridylohydrolase (rxn00714_c0), EC 3.6.1.17
   H2O + UppppU -> UTP + H+ + UMP  (cytosol)
   Genes: BL0863

27. UTP:L-glutamine amido-ligase (ADP-forming) (rxn00412_c0), EC 6.3.4.2
   H2O + ATP + L-Glutamine + UTP -> ADP + Phosphate + L-Glutamate + CTP + 2 H+  (cytosol)
   Genes: BL0874

28. hydrogen-carbonate:L-glutamine amido-ligase (ADP-forming, carbamate-phosphorylating) (rxn00414_c0), EC 6.3.5.5
   H2O + 2 ATP + L-Glutamine + H2CO3 -> 2 ADP + Phosphate + L-Glutamate + 2 H+ + Carbamoylphosphate  (cytosol)
   Genes: BL0067 and BL0068

29. Carbamoyl-phosphate:L-aspartate carbamoyltransferase (rxn01018_c0), EC 2.1.3.2
   L-Aspartate + Carbamoylphosphate -> Phosphate + H+ + N-Carbamoyl-L-aspartate  (cytosol)
   Genes: BL0794 or BL0793

30. ATP:UDP phosphotransferase (rxn00117_c0), EC 2.7.4.6
   ATP + UDP -> ADP + UTP  (cytosol)

Genes: BL0738, BL0015, BL1752, BL0069, BL0791, BL0011, BL0788, BL0792, BL1618, BL1608, BL1174, BL0737, BL0123, BL1254, BL0874, BL0794, BL0793, BL0863, BL0067, BL0068, BL0669, BL0671, BL0670, BL1438, BL0484, BL0649, BL1665